One subsystem of Lactobacillus murinus DSM 20452 = NBRC 14221 (Tjmoutinho/Lactobacillus), a genome-scale metabolic model of Ligilactobacillus murinus DSM 20452 = NBRC 14221: 16 reactions and 20 genes.
The model file names no subsystems; reactions are grouped by the subsystem or pathway that their identifiers have in BiGG, VMH, KEGG or MetaCyc, so a group may be only a fragment of its pathway.

1. ATP:L-aspartate 4-phosphotransferase, EC 2.7.2.4
   ATP + L-Aspartate ⇌ ADP + 4-Phospho-L-aspartate  (cytosol)
   Genes: 1423772_._3_._peg_._2116

2. L-Aspartate-4-semialdehyde:NADP+ oxidoreductase (phosphorylating), EC 1.2.1.11
   NADPH + H+ + 4-Phospho-L-aspartate → NADP + Phosphate + L-Aspartate4-semialdehyde  (cytosol)
   Genes: 1423772_._3_._peg_._1448 or 1423772_._3_._peg_._1448

3. L-Homoserine:NAD+ oxidoreductase, EC 1.1.1.3
   NAD + L-Homoserine ⇌ NADH + H+ + L-Aspartate4-semialdehyde  (cytosol)
   Genes: 1423772_._3_._peg_._2118 or 1423772_._3_._peg_._2118

4. L-Homoserine:NADP+ oxidoreductase, EC 1.1.1.3
   NADP + L-Homoserine ⇌ NADPH + H+ + L-Aspartate4-semialdehyde  (cytosol)
   Genes: 1423772_._3_._peg_._2118 or 1423772_._3_._peg_._2118

5. ATP:(R)-glycerate 3-phosphotransferase, EC 2.7.1.31
   ATP + Glycerate ⇌ ADP + H+ + 3-Phosphoglycerate  (cytosol)
   Genes: 1423772_._3_._peg_._1620 or (1423772_._3_._peg_._1374 or 1423772_._3_._peg_._2148)

6. ATP:L-homoserine O-phosphotransferase, EC 2.7.1.39
   ATP + L-Homoserine ⇌ ADP + H+ + O-Phospho-L-homoserine  (cytosol)
   Genes: 1423772_._3_._peg_._2119

7. O-phospho-L-homoserine phosphate-lyase (adding water;L-threonine-forming), EC 4.2.3.1, 4.2.99.2
   H2O + O-Phospho-L-homoserine → Phosphate + L-Threonine  (cytosol)
   Genes: 1423772_._3_._peg_._2117

8. rxn12191, EC 1.1.1.-, 1.1.1.1
   NADP + Choline ⇌ NADPH + H+ + Betaine aldehyde  (cytosol)
   Genes: 1423772_._3_._peg_._1216 or 1423772_._3_._peg_._1217 or 1423772_._3_._peg_._1542 or 1423772_._3_._peg_._1705 or 1423772_._3_._peg_._72

9. choline dehydrogenase, EC 1.1.1.1
   NAD + Choline ⇌ NADH + H+ + Betaine aldehyde  (cytosol)
   Genes: 1423772_._3_._peg_._1216 or 1423772_._3_._peg_._1217 or 1423772_._3_._peg_._1542 or 1423772_._3_._peg_._1705 or 1423772_._3_._peg_._72

10. L-cystathionine cysteine-lyase (deaminating; 2-oxobutanoate-forming), EC 4.4.1.1
   H2O + Cystathionine → NH3 + L-Cysteine + 2-Oxobutyrate  (cytosol)
   Genes: 1423772_._3_._peg_._760

11. L-serine hydro-lyase (adding hydrogen sulfide, L-cysteine-forming), EC 4.2.1.22
   L-Serine + H+ + H2S ⇌ H2O + L-Cysteine  (cytosol)
   Genes: 1423772_._3_._peg_._759

12. 3-Phosphoserine:2-oxoglutarate aminotransferase, EC 2.6.1.52
   2-Oxoglutarate + phosphoserine ⇌ L-Glutamate + 3-Phosphonooxypyruvate  (cytosol)
   Genes: 1423772_._3_._peg_._652

13. S-Adenosyl-L-methionine:glycine N-methyltransferase, EC 2.1.1.156, 2.1.1.162, 2.1.1.20
   S-Adenosyl-homocysteine + H+ + Sarcosine → S-Adenosyl-L-methionine + Glycine  (cytosol)

14. 5,10-Methylenetetrahydrofolate:glycine hydroxymethyltransferase, EC 2.1.2.1
   H2O + Glycine + 5-10-Methylenetetrahydrofolate ⇌ L-Serine + Tetrahydrofolate  (cytosol)
   Genes: 1423772_._3_._peg_._1144

15. L-serine ammonia-lyase, EC 4.2.1.13, 4.3.1.17, 4.3.1.19
   L-Serine → NH3 + Pyruvate  (cytosol)
   Genes: 1423772_._3_._peg_._568 and 1423772_._3_._peg_._569

16. S-aminomethyldihydrolipoylprotein:(6S)-tetrahydrofolate aminomethyltransferase (ammonia-forming), EC 2.1.2.10
   Tetrahydrofolate + S-Aminomethyldihydrolipoylprotein → NH3 + 5-10-Methylenetetrahydrofolate + Dihydrolipolprotein  (cytosol)
   Genes: 1423772_._3_._peg_._1333

Subsystem: Glycine, serine and threonine metabolism